One subsystem of 1280.0 (lanl/friendlyNets), a genome-scale metabolic model of Staphylococcus aureus: 123 reactions and 149 genes.
The model file names no subsystems; reactions are grouped by the subsystem or pathway that their identifiers have in BiGG, VMH, KEGG or MetaCyc, so a group may be only a fragment of its pathway.

1. ADNt2r
   H+ [extracellular space] + Adenosine [extracellular space] ⇌ Adenosine [cytosol] + H+ [cytosol]
   Genes: WP_000547794.1

2. nitrite transport in via proton symport, reversible
   Nitrite [extracellular space] + H+ [extracellular space] ⇌ Nitrite [cytosol] + H+ [cytosol]
   Genes: WP_000278558.1 or WP_000659770.1 or WP_000572040.1

3. Nitrate reductase (Menaquinol-8) (periplasm)
   2 H+ [cytosol] + Nitrate [cytosol] + Menaquinol 8 [cytosol] ⇌ H2O [cytosol] + 2 H+ [extracellular space] + Nitrite [cytosol] + Menaquinone 8 [cytosol]
   Genes: WP_001118726.1 or (WP_000606768.1 and WP_000692645.1 and WP_000934151.1 and WP_000514391.1)

4. Nitrate reductase cytochrome-c type (2 protons translocated)
   Cytochrome-C-red [cytosol] + 3 H+ [extracellular space] + Nitrate [cytosol] ⇌ Cytochrome-C-ox [cytosol] + H2O [cytosol] + Nitrite [cytosol]
   Genes: WP_000606768.1 or WP_000934151.1 or WP_000448222.1 or WP_001118726.1 or WP_000514391.1 or WP_000692645.1

5. Urea transport via facilitate diffusion
   Urea [extracellular space] ⇌ Urea [cytosol]
   Genes: WP_000691095.1

6. hydrogenase (ubiquinone-8: 2 protons) (periplasm), EC 1.18.99.1
   H2 [cytosol] + Ubiquinone-8 [cytosol] + 2 H+ [cytosol] → Ubiquinol-8 [cytosol] + 2 H+ [extracellular space]
   Genes: WP_000381849.1

7. L-methionine R-oxide transport via ABC system
   L-methionine R-oxide [extracellular space] + H2O [cytosol] + ATP [cytosol] → L-methionine R-oxide [cytosol] + ADP [cytosol] + Phosphate [cytosol] + H+ [cytosol]
   Genes: (WP_000520233.1 or WP_000467994.1) and (WP_000732326.1 or WP_000825521.1)

8. Lead (Pb+2) ABC transporter
   Pb [cytosol] + H2O [cytosol] + ATP [cytosol] → Pb [extracellular space] + ADP [cytosol] + Phosphate [cytosol] + H+ [cytosol]
   Genes: WP_000024127.1

9. glycine transport in/out via proton symport, EC 2.A.3.1.-
   Glycine [extracellular space] + H+ [extracellular space] ⇌ Glycine [cytosol] + H+ [cytosol]
   Genes: WP_000101538.1 or WP_000818525.1

10. arsenobetaine transport in via proton symport
   ARSENOBETAINE [extracellular space] + H+ [extracellular space] ⇌ ARSENOBETAINE [cytosol] + H+ [cytosol]
   Genes: WP_000792345.1 or WP_001088978.1

11. deoxyuridine transport in via proton symport (periplasm)
   Deoxyuridine [extracellular space] + H+ [extracellular space] ⇌ Deoxyuridine [cytosol] + H+ [cytosol]
   Genes: WP_000547794.1

12. phosphate ABC transporter permease protein
   PPi [cytosol] + H+ [cytosol] → PPi [extracellular space] + H+ [extracellular space]
   Genes: WP_000120368.1

13. salicin transport via PEP:Pyr PTS
   Salicin [extracellular space] + Phosphoenolpyruvate [cytosol] ⇌ Salicin-6P [cytosol] + Pyruvate [cytosol]
   Genes: WP_000040054.1

14. D-glucosamine transport via PEP:Pyr PTS
   GLUM [extracellular space] + Phosphoenolpyruvate [cytosol] ⇌ D-Glucosamine phosphate [cytosol] + Pyruvate [cytosol]
   Genes: WP_000040054.1

15. D-fructose transport via PEP:Pyr PTS
   D-Fructose [extracellular space] + Phosphoenolpyruvate [cytosol] ⇌ D-fructose-1-phosphate [cytosol] + Pyruvate [cytosol]
   Genes: WP_001266541.1 or WP_001266541.1 or WP_000040054.1 or WP_001266541.1

16. mannitol transport via PEP:Pyr PTS
   D-Mannitol [extracellular space] + Phosphoenolpyruvate [cytosol] ⇌ D-mannitol-1-phosphate [cytosol] + Pyruvate [cytosol]
   Genes: WP_001292149.1 or WP_000040054.1 or WP_000083807.1 or WP_000083807.1

17. maltose transport via PEP:Pyr PTS
   Maltose [extracellular space] + Phosphoenolpyruvate [cytosol] ⇌ maltose-6-phosphate [cytosol] + Pyruvate [cytosol]
   Genes: WP_000991502.1 or WP_000040054.1 or WP_000991502.1

18. sucrose transport via PEP:Pyr PTS
   Sucrose [extracellular space] + Phosphoenolpyruvate [cytosol] ⇌ 6-Phosphosucrose [cytosol] + Pyruvate [cytosol]
   Genes: WP_001108126.1 or WP_000040054.1 or WP_001108126.1

19. Galactitol transport via PEP:Pyr PTS
   Dulcose [extracellular space] + Phosphoenolpyruvate [cytosol] ⇌ Galactitol 1-phosphate [cytosol] + Pyruvate [cytosol]
   Genes: WP_000120104.1 or WP_000531476.1 or WP_000040054.1 or WP_000815795.1

20. N-Acetyl-D-glucosamine transport via PEP:Pyr PTS
   N-Acetyl-D-glucosamine [extracellular space] + Phosphoenolpyruvate [cytosol] ⇌ Pyruvate [cytosol] + N-Acetyl-D-glucosamine 6-phosphate [cytosol]
   Genes: WP_000040054.1

21. arbutin transport via PEP:Pyr PTS
   Ursin [extracellular space] + Phosphoenolpyruvate [cytosol] ⇌ Arbutin-6P [cytosol] + Pyruvate [cytosol]
   Genes: WP_000040054.1

22. Lactose transport via PEP:Pyr PTS
   LACT [extracellular space] + Phosphoenolpyruvate [cytosol] ⇌ Lactose-6-phosphate [cytosol] + Pyruvate [cytosol]
   Genes: WP_000983330.1 or WP_000983330.1 or WP_001078309.1

23. D-sorbitol transport via PEP:Pyr PTS (periplasm)
   Sorbitol [extracellular space] + Phosphoenolpyruvate [cytosol] ⇌ Sorbitol 6-phosphate [cytosol] + Pyruvate [cytosol]
   Genes: WP_000040054.1

24. D-mannose transport via PEP:Pyr PTS
   D-Mannose [extracellular space] + Phosphoenolpyruvate [cytosol] ⇌ D-mannose-6-phosphate [cytosol] + Pyruvate [cytosol]
   Genes: WP_000706108.1 or WP_000706108.1 or WP_000040054.1 or WP_000706108.1

25. D-glucose transport via PEP:Pyr PTS
   D-Glucose [extracellular space] + Phosphoenolpyruvate [cytosol] ⇌ Pyruvate [cytosol] + D-glucose-6-phosphate [cytosol]
   Genes: WP_000437472.1 or WP_001012747.1 or WP_000954261.1 or WP_000050762.1 or WP_001227724.1 or WP_000473675.1 or WP_001227724.1 or WP_000473675.1 or WP_000040054.1 or WP_001227724.1 or WP_000473652.1 or WP_000473675.1

26. trehalose transport via PEP:Pyr PTS
   TRHL [extracellular space] + Phosphoenolpyruvate [cytosol] ⇌ Pyruvate [cytosol] + Trehalose 6-phosphate [cytosol]
   Genes: WP_000040054.1 or WP_000279374.1 or WP_000279374.1

27. N-acetylmuramate transport via PEP:Pyr PTS (periplasm)
   N-Acetylmuramate [extracellular space] + Phosphoenolpyruvate [cytosol] ⇌ Pyruvate [cytosol] + MurNAc 6-phosphate [cytosol]
   Genes: WP_000159750.1 or WP_000159750.1

28. Cadmium-translocating P-type ATPase, EC 3.6.3.3, 3.6.3.46, 3.A.3.-.-
   Cd2+ [cytosol] + H2O [cytosol] + ATP [cytosol] → Cd2+ [extracellular space] + ADP [cytosol] + Phosphate [cytosol] + H+ [cytosol]
   Genes: WP_000024127.1

29. INSt2r
   Inosine [extracellular space] + H+ [extracellular space] ⇌ H+ [cytosol] + Inosine [cytosol]
   Genes: WP_000547794.1

30. Na+/glutamate symport
   L-Glutamate [extracellular space] + Na+ [extracellular space] ⇌ L-Glutamate [cytosol] + Na+ [cytosol]
   Genes: WP_000571584.1

31. GLUt2
   L-Glutamate [extracellular space] + H+ [extracellular space] ⇌ L-Glutamate [cytosol] + H+ [cytosol]
   Genes: WP_001173165.1

32. Transport of cytidine, extracellular
   Cytidine [extracellular space] + H+ [extracellular space] ⇌ H+ [cytosol] + Cytidine [cytosol]
   Genes: WP_000547794.1

33. cytidine transport in via sodium symport
   Cytidine [extracellular space] + Na+ [extracellular space] ⇌ Cytidine [cytosol] + Na+ [cytosol]
   Genes: WP_001022961.1

34. glycerol-3-phosphate transport in via proton symport
   Glycerol-3-phosphate [extracellular space] + H+ [extracellular space] ⇌ H+ [cytosol] + Glycerol-3-phosphate [cytosol]
   Genes: WP_001010111.1

35. Transport of thymidine, extracellular
   Thymidine [extracellular space] + H+ [extracellular space] ⇌ Thymidine [cytosol] + H+ [cytosol]
   Genes: WP_000547794.1

36. thymidine transport in via sodium symport
   Thymidine [extracellular space] + Na+ [extracellular space] ⇌ Thymidine [cytosol] + Na+ [cytosol]
   Genes: WP_001022961.1

37. oligopeptide-transporting ATPase, EC 3.6.3.23, 3.A.1.5.-
   Cys-Gly [extracellular space] + H2O [cytosol] + ATP [cytosol] → Cys-Gly [cytosol] + ADP [cytosol] + Phosphate [cytosol] + H+ [cytosol]
   Genes: WP_000057899.1

38. D-gluconate transport via proton symport, reversible
   GLCN [extracellular space] + H+ [extracellular space] ⇌ GLCN [cytosol] + H+ [cytosol]
   Genes: WP_000481425.1

39. arginine/ornithine antiporter (periplasm)
   L-Arginine [extracellular space] + Ornithine [cytosol] ⇌ Ornithine [extracellular space] + L-Arginine [cytosol]
   Genes: WP_001005842.1 or WP_000432077.1

40. nickel transport via ABC system, EC 3.6.3.24, 7.2.2.i
   Ni2+ [extracellular space] + H2O [cytosol] + ATP [cytosol] → Ni2+ [cytosol] + ADP [cytosol] + Phosphate [cytosol] + H+ [cytosol]
   Genes: WP_000590517.1 or WP_000173869.1 or WP_000548932.1 or WP_000584765.1 or WP_000469949.1 or WP_000215642.1 or WP_001229077.1 or WP_000472235.1

41. uridine transport in via sodium symport
   Uridine [extracellular space] + Na+ [extracellular space] ⇌ Uridine [cytosol] + Na+ [cytosol]
   Genes: WP_001022961.1

42. Uridine permease
   H+ [extracellular space] + Uridine [extracellular space] ⇌ H+ [cytosol] + Uridine [cytosol]
   Genes: WP_000547794.1

43. phosphate-transporting ATPase, EC 3.6.3.27, 3.A.1.7.-, 7.3.2.1
   Phosphate [extracellular space] + H2O [cytosol] + ATP [cytosol] → ADP [cytosol] + 2 Phosphate [cytosol] + H+ [cytosol]
   Genes: WP_000908177.1 or WP_000571178.1 or WP_000911019.1 or WP_000991302.1 or WP_000763048.1 or WP_000773921.1 or WP_000593436.1 or WP_000590849.1 or WP_000154162.1 or WP_000450297.1 or WP_000204625.1 or WP_000759232.1 or WP_000079447.1

44. nonpolar-amino-acid-transporting ATPase, EC 3.6.3.22
   L-Methionine [extracellular space] + H2O [cytosol] + ATP [cytosol] → ADP [cytosol] + Phosphate [cytosol] + L-Methionine [cytosol] + H+ [cytosol]
   Genes: WP_000571218.1 or WP_000569286.1 or ((WP_000520233.1 or WP_000467994.1) and (WP_000732326.1 or WP_000825521.1))

45. cytochrome oxidase bo3 (ubiquinol-8: 2.5 protons)
   0.5 O2 [cytosol] + 2.5 H+ [cytosol] + Ubiquinol-8 [cytosol] → H2O [cytosol] + 2.5 H+ [extracellular space] + Ubiquinone-8 [cytosol]
   Genes: WP_000079317.1 or (WP_000638456.1 and WP_000381849.1)

46. Transport of citrate, extracellular, EC 2.A.1.6.-
   Citrate [extracellular space] + H+ [extracellular space] ⇌ Citrate [cytosol] + H+ [cytosol]
   Genes: WP_001083499.1

47. Transport of deoxyadenosine, extracellular
   Deoxyadenosine [extracellular space] + H+ [extracellular space] ⇌ Deoxyadenosine [cytosol] + H+ [cytosol]
   Genes: WP_000547794.1

48. Choline ABC transport
   Choline sulfate [extracellular space] + H2O [cytosol] + ATP [cytosol] → Choline sulfate [cytosol] + ADP [cytosol] + Phosphate [cytosol] + H+ [cytosol]
   Genes: WP_000948981.1

49. zinc transport via ABC system, EC 3.A.1.15.-, 7.2.2.s
   Zn2+ [extracellular space] + H2O [cytosol] + ATP [cytosol] → Zn2+ [cytosol] + ADP [cytosol] + Phosphate [cytosol] + H+ [cytosol]
   Genes: WP_000564316.1 or WP_000727762.1 or WP_001213908.1

50. choline transport via ABC system
   Choline [extracellular space] + H2O [cytosol] + ATP [cytosol] → ADP [cytosol] + Phosphate [cytosol] + H+ [cytosol] + Choline [cytosol]
   Genes: WP_000569120.1 or WP_000398941.1 or WP_000948981.1 or WP_000721553.1

51. choline transport via proton symport (periplasm)
   H+ [extracellular space] + Choline [extracellular space] ⇌ H+ [cytosol] + Choline [cytosol]
   Genes: WP_000711870.1

52. FE3t4
   fe3 [extracellular space] → fe3 [cytosol]
   Genes: WP_000737196.1 and WP_000186217.1

53. Transport of deoxycytidine, extracellular
   Deoxycytidine [extracellular space] + H+ [extracellular space] ⇌ H+ [cytosol] + Deoxycytidine [cytosol]
   Genes: WP_000547794.1

54. D-serine transport via proton symport, EC 2.A.3.1.-
   D-Serine [extracellular space] + H+ [extracellular space] ⇌ D-Serine [cytosol] + H+ [cytosol]
   Genes: WP_000101538.1 or WP_000818525.1

55. spermidine transport via ABC system, EC 3.6.3.31
   Spermidine [extracellular space] + H2O [cytosol] + ATP [cytosol] → Spermidine [cytosol] + ADP [cytosol] + Phosphate [cytosol] + H+ [cytosol]
   Genes: WP_000433551.1 or WP_000819690.1 or WP_001246561.1 or WP_000872390.1

56. SERt2, EC 2.A.42.-.-
   L-Serine [extracellular space] + H+ [extracellular space] ⇌ L-Serine [cytosol] + H+ [cytosol]
   Genes: WP_000101538.1 or WP_000818525.1

57. L-carnitine outward transport (H+ antiport)
   Carnitine [extracellular space] + H+ [extracellular space] ⇌ Carnitine [cytosol] + H+ [cytosol]
   Genes: WP_000711870.1

58. ferrichrome transport via ABC system
   Ferrichrome [extracellular space] + H2O [cytosol] + ATP [cytosol] → Ferrichrome [cytosol] + ADP [cytosol] + Phosphate [cytosol] + H+ [cytosol]
   Genes: WP_001081351.1 or WP_001214661.1 or (WP_000989091.1 and WP_000974906.1) or (WP_000754443.1 and WP_000616842.1 and (WP_001245578.1 or WP_000876318.1)) or WP_000625878.1

59. D-methionine transport via ABC system, EC 7.4.2.j
   D-Methionine [extracellular space] + H2O [cytosol] + ATP [cytosol] → D-Methionine [cytosol] + ADP [cytosol] + Phosphate [cytosol] + H+ [cytosol]
   Genes: (WP_000520233.1 or WP_000467994.1) and (WP_000732326.1 or WP_000825521.1)

60. Aspartate-H+ symport
   L-Aspartate [extracellular space] + H+ [extracellular space] ⇌ L-Aspartate [cytosol] + H+ [cytosol]
   Genes: WP_001173165.1

61. L-alanine transport in via proton symport
   L-Alanine [extracellular space] + H+ [extracellular space] ⇌ L-Alanine [cytosol] + H+ [cytosol]
   Genes: WP_000651160.1

62. Alanine-Sodium symporter
   L-Alanine [extracellular space] + Na+ [extracellular space] ⇌ L-Alanine [cytosol] + Na+ [cytosol]
   Genes: WP_000651160.1

63. Butyro-betaine ABC transport
   Butyro-betaine [extracellular space] + H2O [cytosol] + ATP [cytosol] → Butyro-betaine [cytosol] + ADP [cytosol] + Phosphate [cytosol] + H+ [cytosol]
   Genes: WP_000180991.1 and WP_000180991.1 and WP_000589260.1

64. Gly-Cys ABC transporters, EC 3.A.1.5.-
   Gly-Cys [extracellular space] + H2O [cytosol] + ATP [cytosol] → ADP [cytosol] + Phosphate [cytosol] + H+ [cytosol] + Gly-Cys [cytosol]
   Genes: WP_001067038.1 or WP_002871022.1 or WP_000786734.1 or WP_000427770.1

65. deoxyguanosine transport in via proton symport (periplasm)
   Deoxyguanosine [extracellular space] + H+ [extracellular space] ⇌ H+ [cytosol] + Deoxyguanosine [cytosol]
   Genes: WP_000547794.1

66. putrescine transport via ABC system, EC 3.6.3.31
   Putrescine [extracellular space] + H2O [cytosol] + ATP [cytosol] → Putrescine [cytosol] + ADP [cytosol] + Phosphate [cytosol] + H+ [cytosol]
   Genes: WP_000433551.1 or WP_000819690.1 or WP_001246561.1 or WP_000872390.1

67. Xanthine ion-coupled transport, EC 2.A.40.-.-
   XAN [extracellular space] + H+ [extracellular space] ⇌ XAN [cytosol] + H+ [cytosol]
   Genes: WP_000793009.1

68. riboflavin transport in via proton symport
   Riboflavin [extracellular space] + H+ [extracellular space] ⇌ H+ [cytosol] + Riboflavin [cytosol]
   Genes: WP_001186912.1

69. deoxyinosine transport in via proton symport (periplasm)
   Deoxyinosine [extracellular space] + H+ [extracellular space] ⇌ Deoxyinosine [cytosol] + H+ [cytosol]
   Genes: WP_000547794.1

70. ATP phosphohydrolase (disaccharide-importing), EC 3.6.3.18
   Amylotriose [extracellular space] + H2O [cytosol] + ATP [cytosol] → Amylotriose [cytosol] + ADP [cytosol] + Phosphate [cytosol] + H+ [cytosol]
   Genes: WP_000818914.1

71. Heme transport via ABC system
   Heme [extracellular space] + H2O [cytosol] + ATP [cytosol] → ADP [cytosol] + Phosphate [cytosol] + Heme [cytosol] + H+ [cytosol]
   Genes: WP_000989091.1 and (WP_001081351.1 or WP_001214661.1) and WP_000974906.1

72. D-alanine transport via proton symport, EC 2.A.3.1.-
   D-Alanine [extracellular space] + H+ [extracellular space] ⇌ H+ [cytosol] + D-Alanine [cytosol]
   Genes: WP_000101538.1 or WP_000818525.1 or WP_000651160.1 or WP_000101538.1 or WP_000818525.1

73. a-ketoglutarate/malate translocator, extracellular
   L-Malate [extracellular space] + 2-Oxoglutarate [cytosol] ⇌ 2-Oxoglutarate [extracellular space] + L-Malate [cytosol]
   Genes: WP_000432356.1

74. K(+)-importing ATPase, EC 3.6.3.10, 3.6.3.12, 7.2.2.d
   K+ [extracellular space] + H2O [cytosol] + ATP [cytosol] → K+ [cytosol] + ADP [cytosol] + Phosphate [cytosol] + H+ [cytosol]
   Genes: WP_000546584.1 or WP_001092411.1 or WP_000402656.1

75. Maltose-ABC transport, EC 3.6.3.18, 3.6.3.19, 3.A.1.1.-
   H2O [cytosol] + ATP [cytosol] + Maltose [extracellular space] → ADP [cytosol] + Phosphate [cytosol] + H+ [cytosol] + Maltose [cytosol]
   Genes: WP_000818914.1 or WP_000166888.1 or WP_000162661.1 or WP_000034961.1

76. L-lactate reversible transport via proton symport
   L-Lactate [extracellular space] + H+ [extracellular space] ⇌ H+ [cytosol] + L-Lactate [cytosol]
   Genes: WP_000173902.1 or WP_000960854.1

77. L-lysine transport in via proton symport (periplasm)
   L-Lysine [extracellular space] + H+ [extracellular space] ⇌ L-Lysine [cytosol] + H+ [cytosol]
   Genes: WP_000049154.1

78. Glycine betaine transport via ABC system, EC 3.A.1.12.-
   BET [extracellular space] + H2O [cytosol] + ATP [cytosol] → ADP [cytosol] + Phosphate [cytosol] + H+ [cytosol] + BET [cytosol]
   Genes: WP_000589260.1 or (WP_000180991.1 and WP_000180991.1 and WP_000589260.1)

79. Glycine betaine transport via proton symport, reversible, EC 2.A.1.6.-
   H+ [extracellular space] + BET [extracellular space] ⇌ H+ [cytosol] + BET [cytosol]
   Genes: WP_000711870.1 or WP_000347061.1 or WP_000792345.1 or WP_001088978.1

80. Inorganic phosphate transporter, EC 2.A.20.-.-
   Phosphate [cytosol] + H+ [cytosol] → Phosphate [extracellular space] + H+ [extracellular space]
   Genes: WP_000120368.1

81. formate transport in via proton symport
   Formate [extracellular space] + H+ [extracellular space] ⇌ Formate [cytosol] + H+ [cytosol]
   Genes: WP_000659770.1 or WP_000572040.1

82. Proton sodium antiport
   H+ [cytosol] + Na+ [extracellular space] ⇌ H+ [extracellular space] + Na+ [cytosol]
   Genes: (WP_000977737.1 and (WP_000395153.1 or WP_001185692.1 or WP_000402172.1)) or WP_000395153.1 or WP_001185692.1 or WP_000402172.1

83. manganese transport in via proton symport, EC 2.A.55.-.-
   Mn2+ [extracellular space] + H+ [extracellular space] → Mn2+ [cytosol] + H+ [cytosol]
   Genes: WP_001060842.1

84. cobalt (Co+2) transport via diffusion (extracellular to periplasm)
   Co2+ [cytosol] ⇌ Co2+ [extracellular space]
   Genes: WP_001185431.1 or WP_000633068.1

85. arsenobetaine transport in via ABC system
   H2O [cytosol] + ATP [cytosol] + ARSENOBETAINE [extracellular space] → ADP [cytosol] + Phosphate [cytosol] + H+ [cytosol] + ARSENOBETAINE [cytosol]
   Genes: WP_000180991.1 and WP_000180991.1 and WP_000589260.1

86. L-methionine S-oxide transport via ABC system
   L-Methionine S-oxide [extracellular space] + H2O [cytosol] + ATP [cytosol] → ADP [cytosol] + Phosphate [cytosol] + H+ [cytosol] + L-Methionine S-oxide [cytosol]
   Genes: (WP_000520233.1 or WP_000467994.1) and (WP_000732326.1 or WP_000825521.1)

87. Mercury (Hg+2) ABC transporter (periplasm)
   Hg2+ [cytosol] + H2O [cytosol] + ATP [cytosol] → Hg2+ [extracellular space] + ADP [cytosol] + Phosphate [cytosol] + H+ [cytosol]
   Genes: WP_000024127.1

88. Fe(III)dicitrate-ABC transport, EC 3.6.3.34, 7.2.2.r
   Fe(III)dicitrate [extracellular space] + H2O [cytosol] + ATP [cytosol] → Fe(III)dicitrate [cytosol] + ADP [cytosol] + Phosphate [cytosol] + H+ [cytosol]
   Genes: WP_001790232.1

89. nitrate transport in via proton symport
   Nitrate [extracellular space] + H+ [extracellular space] ⇌ H+ [cytosol] + Nitrate [cytosol]
   Genes: WP_000278558.1

90. Nitrate reductase (Ubiquinol-8) (periplasm), EC 1.7.99.4
   2 H+ [cytosol] + Nitrate [cytosol] + Ubiquinol-8 [cytosol] → H2O [cytosol] + 2 H+ [extracellular space] + Nitrite [cytosol] + Ubiquinone-8 [cytosol]
   Genes: WP_000606768.1 and WP_000692645.1 and WP_000934151.1 and WP_000514391.1

91. phosphate transport in/out via three Na+ symporter, EC 2.A.58.-.-
   Phosphate [extracellular space] + 3 Na+ [extracellular space] ⇌ Phosphate [cytosol] + 3 Na+ [cytosol]
   Genes: WP_001791835.1

92. cytochrome oxidase bd (menaquinol-8: 2 protons) (periplasm)
   0.5 O2 [cytosol] + 2 H+ [cytosol] + Menaquinol 8 [cytosol] → H2O [cytosol] + 2 H+ [extracellular space] + Menaquinone 8 [cytosol]
   Genes: WP_000381849.1 or WP_000079317.1 or WP_000638456.1

93. monosaccharide-transporting ATPase, EC 3.6.3.17
   D-Ribose [extracellular space] + H2O [cytosol] + ATP [cytosol] → ADP [cytosol] + Phosphate [cytosol] + H+ [cytosol] + D-Ribose [cytosol]
   Genes: WP_000747873.1 or WP_000029212.1

94. Hypoxanthine ion-coupled transport
   HYXN [extracellular space] + H+ [extracellular space] ⇌ H+ [cytosol] + HYXN [cytosol]
   Genes: WP_000800700.1

95. Crotono-betaine ABC transport
   crotonobetaine [extracellular space] + H2O [cytosol] + ATP [cytosol] → crotonobetaine [cytosol] + ADP [cytosol] + Phosphate [cytosol] + H+ [cytosol]
   Genes: WP_000180991.1 and WP_000180991.1 and WP_000589260.1

96. maltohexaose transport via ABC system (periplasm)
   Maltohexaose [extracellular space] + H2O [cytosol] + ATP [cytosol] → Maltohexaose [cytosol] + ADP [cytosol] + Phosphate [cytosol] + H+ [cytosol]
   Genes: WP_000818914.1

97. Biotin ABC transporter
   BIOT [extracellular space] + H2O [cytosol] + ATP [cytosol] → ADP [cytosol] + Phosphate [cytosol] + H+ [cytosol] + BIOT [cytosol]
   Genes: WP_000208733.1

98. ABC-type manganese permease complex, EC 3.6.3.35, 3.A.1.15.-, 7.2.2.c
   H2O [cytosol] + ATP [cytosol] + Mn2+ [extracellular space] → ADP [cytosol] + Phosphate [cytosol] + Mn2+ [cytosol] + H+ [cytosol]
   Genes: WP_000894464.1 and WP_000889252.1 and WP_000737654.1

99. Uracil permease, EC 2.A.40.-.-
   Uracil [extracellular space] + H+ [extracellular space] ⇌ H+ [cytosol] + Uracil [cytosol]
   Genes: WP_001178619.1 or WP_001178619.1

100. ATP phosphohydrolase (polar-amino-acid-importing), EC 3.6.3.21, 7.4.2.1
   L-Glutamine [extracellular space] + H2O [cytosol] + ATP [cytosol] → ADP [cytosol] + Phosphate [cytosol] + L-Glutamine [cytosol] + H+ [cytosol]
   Genes: WP_000590809.1

101. Potassium uptake, EC 1.A.1.-.-
   K+ [extracellular space] ⇌ K+ [cytosol]
   Genes: WP_001077602.1

102. thiamine transport via ABC system, EC 7.6.2.p
   Thiamin [extracellular space] + H2O [cytosol] + ATP [cytosol] → ADP [cytosol] + Phosphate [cytosol] + H+ [cytosol] + Thiamin [cytosol]
   Genes: WP_000921968.1 or WP_000273253.1

103. L-cystine transport via ABC system, EC 3.A.1.3.-
   L-Cystine [extracellular space] + H2O [cytosol] + ATP [cytosol] ⇌ L-Cystine [cytosol] + ADP [cytosol] + Phosphate [cytosol] + H+ [cytosol]
   Genes: WP_000825929.1 or WP_000479576.1 or WP_000615461.1

104. D-alanyl-D-alanine (DalaDala) transport via ABC system (periplasm), EC 3.6.3.23
   Ala-Ala [extracellular space] + H2O [cytosol] + ATP [cytosol] → ADP [cytosol] + Phosphate [cytosol] + H+ [cytosol] + Ala-Ala [cytosol]
   Genes: WP_000057899.1

105. H2Ot5
   H2O [cytosol] → H2O [extracellular space]

106. ATP phosphohydrolase (ferric-ion-transporting), EC 3.6.3.30, 7.2.2.e
   H2O [cytosol] + ATP [cytosol] + fe3 [extracellular space] → ADP [cytosol] + Phosphate [cytosol] + H+ [cytosol] + fe3 [cytosol]

107. O2 transport via diffusion
   O2 [extracellular space] ⇌ O2 [cytosol]

108. CO2 transporter via diffusion
   CO2 [extracellular space] ⇌ CO2 [cytosol]

109. Glycogen transport via proton symport
   H+ [extracellular space] + Glycogen [extracellular space] → Glycogen [cytosol] + H+ [cytosol]

110. calcium transport in/out via proton antiporter, EC 2.A.19.-.-
   Ca2+ [extracellular space] + H+ [cytosol] → Ca2+ [cytosol] + H+ [extracellular space]

111. HISt2
   H+ [extracellular space] + L-Histidine [extracellular space] → H+ [cytosol] + L-Histidine [cytosol]

112. 1,2 diacylglycerol transport via flipping (periplasm to cytoplasm, n-C18:0)
   1,2-Diacyl-sn-glycerol dioctadecanoyl [extracellular space] → 1,2-Diacyl-sn-glycerol dioctadecanoyl [cytosol]

113. Chloride/proton antiport
   H+ [cytosol] + 2 Cl- [extracellular space] → H+ [extracellular space] + 2 Cl- [cytosol]

114. Na+/Proline-L symporter
   L-Proline [extracellular space] + Na+ [extracellular space] ⇌ L-Proline [cytosol] + Na+ [cytosol]
   Genes: WP_000957020.1

115. L-proline transport via diffusion (extracellular to periplasm)
   L-Proline [cytosol] ⇌ L-Proline [extracellular space]
   Genes: WP_000347061.1

116. L-proline transport in via proton symport
   H+ [extracellular space] + L-Proline [extracellular space] ⇌ H+ [cytosol] + L-Proline [cytosol]
   Genes: WP_000347061.1

117. Copper transport via ABC system
   Cu2+ [extracellular space] + H2O [cytosol] + ATP [cytosol] → Cu2+ [cytosol] + ADP [cytosol] + Phosphate [cytosol] + H+ [cytosol]
   Genes: WP_000024127.1

118. Copper-transporting ATPase, EC 3.6.3.-, 3.6.3.4, 3.A.3.-.-
   H2O [cytosol] + ATP [cytosol] + Cu2+ [cytosol] → ADP [cytosol] + Phosphate [cytosol] + Cu2+ [extracellular space] + H+ [cytosol]
   Genes: WP_000024127.1

119. iron (II) transport via ABC system
   Fe2+ [extracellular space] + H2O [cytosol] + ATP [cytosol] → Fe2+ [cytosol] + ADP [cytosol] + Phosphate [cytosol] + H+ [cytosol]
   Genes: WP_000895195.1

120. iron (II) transport via diffusion (extracellular to periplasm)
   Fe2+ [cytosol] ⇌ Fe2+ [extracellular space]
   Genes: WP_000432907.1 or WP_000683699.1

121. magnesium transport in/out via permease (no H+), EC 1.A.35.-.-
   Mg [cytosol] ⇌ Mg [extracellular space]
   Genes: WP_001185431.1 or WP_000633068.1

122. Mg2+-importing ATPase, EC 3.6.3.2, 7.2.2.m
   H2O [cytosol] + ATP [cytosol] + Mg [extracellular space] → ADP [cytosol] + Phosphate [cytosol] + H+ [cytosol] + Mg [cytosol]

123. magnesium (Mg+2) transport in/out via proton antiport (periplasm)
   2 H+ [cytosol] + Mg [extracellular space] → 2 H+ [extracellular space] + Mg [cytosol]

Genes: WP_000547794.1, WP_000278558.1, WP_000659770.1, WP_000572040.1, WP_000691095.1, WP_000381849.1, WP_000520233.1, WP_000467994.1, WP_000732326.1, WP_000825521.1, WP_000024127.1, WP_000101538.1, WP_000818525.1, WP_000792345.1, WP_001088978.1, WP_000120368.1, WP_000040054.1, WP_000957020.1, WP_001266541.1, WP_000571584.1, WP_001010111.1, WP_001292149.1, WP_000083807.1, WP_000057899.1, WP_000481425.1, WP_001005842.1, WP_000432077.1, WP_000590517.1, WP_000173869.1, WP_000548932.1, WP_000584765.1, WP_000469949.1, WP_000215642.1, WP_001229077.1, WP_000472235.1, WP_000895195.1, WP_000991502.1, WP_001022961.1, WP_000908177.1, WP_000571178.1, WP_000911019.1, WP_000991302.1, WP_000763048.1, WP_000773921.1, WP_000593436.1, WP_000590849.1, WP_000154162.1, WP_000450297.1, WP_000204625.1, WP_000759232.1, WP_000079447.1, WP_000571218.1, WP_000569286.1, WP_000079317.1, WP_000638456.1, WP_001083499.1, WP_000948981.1, WP_000564316.1, WP_000727762.1, WP_001213908.1, WP_000569120.1, WP_000398941.1, WP_000721553.1, WP_000737196.1, WP_000186217.1, WP_001108126.1, WP_000120104.1, WP_000531476.1, WP_000815795.1, WP_000433551.1, WP_000819690.1, WP_001246561.1, WP_000872390.1, WP_000711870.1, WP_001081351.1, WP_001214661.1, WP_000989091.1, WP_000974906.1, WP_000754443.1, WP_000616842.1, WP_001245578.1, WP_000876318.1, WP_000625878.1, WP_001173165.1, WP_000651160.1, WP_000180991.1, WP_000589260.1, WP_001067038.1, WP_002871022.1, WP_000786734.1, WP_000427770.1, WP_000983330.1, WP_001078309.1, WP_000793009.1, WP_001186912.1, WP_000818914.1, WP_000432356.1, WP_000546584.1, WP_001092411.1, WP_000402656.1, WP_000706108.1, WP_000432907.1, WP_000683699.1, WP_000166888.1, WP_000162661.1, WP_000034961.1, WP_000173902.1, WP_000960854.1, WP_000049154.1, WP_000347061.1, WP_000977737.1, WP_000395153.1, WP_001185692.1, WP_000402172.1, WP_001118726.1, WP_000606768.1, WP_000692645.1, WP_000934151.1, WP_000514391.1, WP_001060842.1, WP_001185431.1, WP_000633068.1, WP_000437472.1, WP_001012747.1, WP_000954261.1, WP_000050762.1, WP_001227724.1, WP_000473675.1, WP_000473652.1, WP_001790232.1, WP_001791835.1, WP_000279374.1, WP_000747873.1, WP_000029212.1, WP_000800700.1, WP_000208733.1, WP_000894464.1, WP_000889252.1, WP_000737654.1, WP_001178619.1, WP_000590809.1, WP_001077602.1, WP_000921968.1, WP_000273253.1, WP_000448222.1, WP_000825929.1, WP_000479576.1, WP_000615461.1, WP_000159750.1

Subsystem: Transport